One subsystem of Salinibacter_ruber_DSM_13855_SEED_model (yw595/SEED), a genome-scale metabolic model of Salinibacter ruber DSM 13855: 7 reactions and 6 genes.

1. beta-D-Glucose 6-phosphate ketol-isomerase, EC 5.3.1.9
   beta-D-Glucose 6-phosphate <-> D-fructose-6-phosphate  (cytosol)
   Genes: peg.72

2. D-Glucose-6-phosphate ketol-isomerase, EC 5.3.1.9
   D-glucose-6-phosphate <-> D-fructose-6-phosphate  (cytosol)
   Genes: peg.72

3. L-Glutamine:D-fructose-6-phosphate aminotransferase (hexose, EC 2.6.1.16
   L-Glutamine + D-fructose-6-phosphate <-> L-Glutamate + D-Glucosamine phosphate  (cytosol)
   Genes: peg.1282

4. D-Glucosamine-6-phosphate ketol-isomerase(deaminating), EC 3.5.99.6
   H2O + D-Glucosamine phosphate -> NH3 + D-fructose-6-phosphate  (cytosol)
   Genes: peg.2389

5. D-Glucose-6-phosphate:NADP+ 1-oxoreductase, EC 1.1.1.363, 1.1.1.49
   NADP + D-glucose-6-phosphate <-> NADPH + H+ + 6-phospho-D-glucono-1-5-lactone  (cytosol)
   Genes: peg.70

6. 6-Phospho-D-gluconate:NADP+ 2-oxidoreductase (decarboxylating), EC 1.1.1.351, 1.1.1.44
   NADP + 6-Phospho-D-gluconate -> NADPH + CO2 + D-Ribulose5-phosphate  (cytosol)
   Genes: peg.71

7. D-Fructose-1,6-bisphosphate D-glyceraldehyde-3-phosphate-lyase, EC 4.1.2.13
   D-fructose-1,6-bisphosphate <-> Glycerone-phosphate + Glyceraldehyde3-phosphate  (cytosol)
   Genes: peg.1801

Genes: peg.72, peg.70, peg.71, peg.1801, peg.1282, peg.2389

Subsystem: Formaldehyde assimilation: Ribulose monophosphate pathway